One subsystem of AGORA2 Streptococcus agalactiae GB00112, a genome-scale metabolic model of Streptococcus agalactiae GB00112, version 2.01: 5 reactions and 4 genes.

- N2-Acetyl-L-aminoadipyl-delta-phosphate + NADPH → N2-Acetyl-L-aminoadipate semialdehyde + NADP+ + phosphate in the cytosol. Lysine biosynthesis AAA pathway 2/AcetylCoA to Lysine, encoded by WP_000542446.1 or GB112_RS115265.
- H2O + Lysopine + NADP+ ⇌ H+ + L-lysine + NADPH + Pyruvate in the cytosol. N2-(D-1-carboxylethyl)-L-lysine:NADP+ oxidoreductase (L-lysine-forming), encoded by WP_025195065.1 or GB112_RS118035.
- L-Aspartate 4-semialdehyde + Pyruvate → 2,3-Dihydrodipicolinate + 2 H2O + H+ in the cytosol. dihydrodipicolinate synthase (EC 4.3.3.7), no gene assigned.
- 2,3-Dihydrodipicolinate + H+ + NADPH → NADP+ + 2,3,4,5-Tetrahydrodipicolinate in the cytosol. dihydrodipicolinate reductase (NADPH) (EC 1.3.1.26), no gene assigned.
- H2O + H+ + 2,3,4,5-Tetrahydrodipicolinate → L-2-Amino-6-oxopimelate in the cytosol. 2,3,4,5-Tetrahydrodipicolinate conversion to L-2-Amino-6-oxopimelate (spontaneous), no gene assigned.

Subsystem: Lysine metabolism